# 1-Acyl-sn-glycero-3-phosphoethanolamine (N-C16:0) metabolism (SMP0682925)

Organism: Neisseria subflava
Category: Metabolite Pathway / Metabolic
Propagated by homology from SMP0653487

## Summary
The metabolism of 1-Acyl-sn-glycero-3-phosphoethanolamine compounds represents a tightly coordinated sequence of biosynthetic and degradative processes that connect lipid metabolism with central carbon pathways such as glycolysis. The pathway typically begins with the formation of glycerol 3-phosphate, generated through the NADPH-dependent reduction of dihydroxyacetone phosphate (DHAP) by glycerol-3-phosphate dehydrogenase, linking the lipid pathway to glycolytic intermediates. This glycerol 3-phosphate then serves as a foundational scaffold for phospholipid biosynthesis. In the first acylation step, glycerol-3-phosphate acyltransferase transfers an acyl group from a corresponding acyl-CoA (such as lauroyl-, myristoyl-, or palmitoyl-CoA) to the sn-1 position, producing a lysophosphatidic acid (LysoPA) species. A second acyl chain, typically unsaturated, is added at the sn-2 position by 1-acylglycerol-3-phosphate O-acyltransferase, forming a fully acylated phosphatidic acid (PA). This PA is then activated by CDP-diglyceride synthetase using cytidine triphosphate (CTP) to yield CDP-diacylglycerol (CDP-DG), a key intermediate in the biosynthesis of phospholipids. Through the action of phosphatidylserine synthase, L-serine is incorporated to form phosphatidylserine (PS), which is subsequently decarboxylated by phosphatidylserine decarboxylase to produce phosphatidylethanolamine (PE). This PE can then undergo N-acylation of its ethanolamine headgroup, catalyzed by phospholipase A1, which transfers an additional acyl group (often saturated) from an acyl-CoA to form 1-Acyl-sn-glycero-3-phosphoethanolamine (N-acyl-PE). At this point, the N-acyl-PE molecule may function as a membrane-associated signaling or structural lipid. However, it can also be routed back into central metabolism. Glycerophosphoryl diester phosphodiesterase hydrolyzes the compound to yield 1-acyl-sn-glycerol 3-phosphate, ethanolamine, and a proton. The liberated ethanolamine is further catabolized by ethanolamine ammonia-lyase, which converts it into acetaldehyde and ammonia. Acetaldehyde is then oxidized by acetaldehyde dehydrogenase in the presence of NAD⁺ and Coenzyme A to form acetyl-CoA, a core metabolic intermediate that feeds directly into the TCA cycle or glycolysis via the acetyl-CoA.